# Biosynthesis of amino acids - Paramecium tetraurelia
KEGG pathway ptm01230
Organism: Paramecium tetraurelia (Eukaryotes > Protists > Alveolates > Ciliates)
Derived from the reference map by orthology, which does not show that the pathway is active here.
Class: Pathway map

This map presents a modular architecture of the biosynthesis pathways of twenty amino acids, which may be viewed as consisting of the core part and its extensions. The core part is the KEGG module for conversion of three-carbon compounds from glyceraldehyde-3P to pyruvate, together with the pathways around serine and glycine. This KEGG module is the most conserved one in the KEGG MODULE database and is found in almost all the completely sequenced genomes. The extensions are the pathways containing the reaction modules RM001, RM033, RM032, and RM002 for biosynthesis of branched-chain amino acids (left) and basic amino acids (bottom), and the pathways for biosynthesis of histidine and aromatic amino acids (top right). It is interesting to note that the so-called essential amino acids that cannot be synthesized in human and other organisms generally appear in these extensions. Furthermore, the bottom extension of basic amino acids appears to be most divergent containing multiple pathways for lysine biosynthesis and multiple gene sets for arginine biosynthesis.

Shikimate pathway, phosphoenolpyruvate + erythrose-4P => chorismate (module M00022, complete in this genome)
1. Phosphoenolpyruvate + D-Erythrose 4-phosphate => 2-Dehydro-3-deoxy-D-arabino-heptonate 7-phosphate. Phosphoenolpyruvate + D-Erythrose 4-phosphate + H2O <=> 2-Dehydro-3-deoxy-D-arabino-heptonate 7-phosphate + Orthophosphate (R01826, EC 2.5.1.54). Catalysed by 3-deoxy-7-phosphoheptulonate synthase: GSPATT00002042001, GSPATT00005069001, GSPATT00017534001.
2. 2-Dehydro-3-deoxy-D-arabino-heptonate 7-phosphate => 3-Dehydroquinate. 2-Dehydro-3-deoxy-D-arabino-heptonate 7-phosphate <=> 3-Dehydroquinate + Orthophosphate (R03083, EC 4.2.3.4). Catalysed by pentafunctional AROM polypeptide: GSPATT00002455001, GSPATT00006893001.
3. 3-Dehydroquinate => 3-Dehydroshikimate. 3-Dehydroquinate <=> 3-Dehydroshikimate + H2O (R03084, EC 4.2.1.10). Catalysed by pentafunctional AROM polypeptide: GSPATT00002455001, GSPATT00006893001.
4. 3-Dehydroshikimate => Shikimate. Shikimate + NADP+ <=> 3-Dehydroshikimate + NADPH + H+ (R02413, EC 1.1.1.25). Catalysed by pentafunctional AROM polypeptide: GSPATT00002455001, GSPATT00006893001.
5. Shikimate => Shikimate 3-phosphate. ATP + Shikimate <=> ADP + Shikimate 3-phosphate (R02412, EC 2.7.1.71). Catalysed by pentafunctional AROM polypeptide: GSPATT00002455001, GSPATT00006893001.
6. Shikimate 3-phosphate => 5-O-(1-Carboxyvinyl)-3-phosphoshikimate. Phosphoenolpyruvate + Shikimate 3-phosphate <=> Orthophosphate + 5-O-(1-Carboxyvinyl)-3-phosphoshikimate (R03460, EC 2.5.1.19). Catalysed by pentafunctional AROM polypeptide: GSPATT00002455001, GSPATT00006893001.
7. 5-O-(1-Carboxyvinyl)-3-phosphoshikimate => Chorismate. 5-O-(1-Carboxyvinyl)-3-phosphoshikimate <=> Chorismate + Orthophosphate (R01714, EC 4.2.3.5). Catalysed by chorismate synthase: GSPATT00016892001.

Glycolysis, core module involving three-carbon compounds (module M00002, complete in this genome)
1. Glycerone phosphate <=> D-Glyceraldehyde 3-phosphate. D-Glyceraldehyde 3-phosphate <=> Glycerone phosphate (R01015, EC 5.3.1.1). Catalysed by triosephosphate isomerase (TIM): GSPATT00028925001, GSPATT00033421001, GSPATT00035829001.
2. D-Glyceraldehyde 3-phosphate <=> 3-Phospho-D-glyceroyl phosphate. D-Glyceraldehyde 3-phosphate + Orthophosphate + NAD+ <=> 3-Phospho-D-glyceroyl phosphate + NADH + H+ (R01061, EC 1.2.1.12). Catalysed by glyceraldehyde 3-phosphate dehydrogenase (phosphorylating): GSPATT00013616001, GSPATT00016902001.
3. 3-Phospho-D-glyceroyl phosphate <=> 3-Phospho-D-glycerate. ATP + 3-Phospho-D-glycerate <=> ADP + 3-Phospho-D-glyceroyl phosphate (R01512, EC 2.7.2.3). Catalysed by phosphoglycerate kinase: GSPATT00021618001, GSPATT00023302001, GSPATT00026388001, GSPATT00030650001.
4. 3-Phospho-D-glycerate <=> 2-Phospho-D-glycerate. 2-Phospho-D-glycerate <=> 3-Phospho-D-glycerate (R01518, EC 5.4.2.11). Catalysed by 2,3-bisphosphoglycerate-dependent phosphoglycerate mutase: GSPATT00025568001, GSPATT00030809001.
5. 2-Phospho-D-glycerate <=> Phosphoenolpyruvate. 2-Phospho-D-glycerate <=> Phosphoenolpyruvate + H2O (R00658, EC 4.2.1.11). Catalysed by enolase 1/2/3: GSPATT00001756001, GSPATT00004487001, GSPATT00019191001, GSPATT00025173001.
6. Phosphoenolpyruvate => Pyruvate. ATP + Pyruvate <=> ADP + Phosphoenolpyruvate (R00200, EC 2.7.1.40). Catalysed by pyruvate kinase: GSPATT00003085001, GSPATT00004618001, GSPATT00008328001, GSPATT00013088001.

Pentose phosphate pathway, non-oxidative phase, fructose-6P => ribose-5P (module M00007, complete in this genome)
1. D-Fructose 6-phosphate + D-Glyceraldehyde 3-phosphate <=> D-Erythrose 4-phosphate + D-Xylulose 5-phosphate (R01067, EC 2.2.1.1). Catalysed by transketolase: GSPATT00024860001, GSPATT00029554001.
2. D-Erythrose 4-phosphate + D-Fructose 6-phosphate <=> Sedoheptulose 7-phosphate + D-Glyceraldehyde 3-phosphate. Sedoheptulose 7-phosphate + D-Glyceraldehyde 3-phosphate <=> D-Erythrose 4-phosphate + D-Fructose 6-phosphate (R08575, EC 2.2.1.2). Catalysed by transaldolase: GSPATT00026406001, GSPATT00030633001.
3. Sedoheptulose 7-phosphate + D-Glyceraldehyde 3-phosphate <=> D-Ribose 5-phosphate + D-Xylulose 5-phosphate (R01641, EC 2.2.1.1). Catalysed by transketolase: GSPATT00024860001, GSPATT00029554001.
4. D-Xylulose 5-phosphate <=> D-Ribulose 5-phosphate. D-Ribulose 5-phosphate <=> D-Xylulose 5-phosphate (R01529, EC 5.1.3.1). Catalysed by ribulose-phosphate 3-epimerase: GSPATT00024341001.
5. D-Ribulose 5-phosphate <=> D-Ribose 5-phosphate. D-Ribose 5-phosphate <=> D-Ribulose 5-phosphate (R01056, EC 5.3.1.6). Catalysed by ribose 5-phosphate isomerase B: GSPATT00001447001, GSPATT00002600001, GSPATT00019822001, GSPATT00034068001.

Citrate cycle, first carbon oxidation, oxaloacetate => 2-oxoglutarate (module M00010, complete in this genome)
1. Oxaloacetate + Acetyl-CoA => Citrate. Citrate + CoA <=> Acetyl-CoA + H2O + Oxaloacetate (R00351, EC 2.3.3.1). Catalysed by citrate synthase: GSPATT00000266001, GSPATT00003286001, GSPATT00003586001, GSPATT00004963001, GSPATT00005849001, GSPATT00014981001, GSPATT00020115001, GSPATT00022347001, GSPATT00023720001, GSPATT00031721001, GSPATT00036672001, PTMB.249.
2. Citrate => Isocitrate. Citrate <=> cis-Aconitate + H2O (R01325, EC 4.2.1.3). Catalysed by aconitate hydratase: GSPATT00010809001, GSPATT00014300001, GSPATT00018656001, GSPATT00027462001. Then: Isocitrate <=> cis-Aconitate + H2O (R01900, EC 4.2.1.3). Catalysed by aconitate hydratase: GSPATT00010809001, GSPATT00014300001, GSPATT00018656001, GSPATT00027462001. Alternatively: Citrate <=> Isocitrate (R01324, EC 4.2.1.3). Catalysed by aconitate hydratase: GSPATT00010809001, GSPATT00014300001, GSPATT00018656001, GSPATT00027462001.
3. Isocitrate => 2-Oxoglutarate. Isocitrate + NADP+ <=> Oxalosuccinate + NADPH + H+ (R01899, EC 1.1.1.42). Catalysed by isocitrate dehydrogenase: GSPATT00005218001, GSPATT00009194001, GSPATT00020509001, GSPATT00022820001, GSPATT00027349001, GSPATT00029781001. Then: Oxalosuccinate <=> 2-Oxoglutarate + CO2 (R00268, EC 1.1.1.42). Catalysed by isocitrate dehydrogenase: GSPATT00005218001, GSPATT00009194001, GSPATT00020509001, GSPATT00022820001, GSPATT00027349001, GSPATT00029781001. Alternatively: Isocitrate + NADP+ <=> 2-Oxoglutarate + CO2 + NADPH + H+ (R00267, EC 1.1.1.42). Catalysed by isocitrate dehydrogenase: GSPATT00005218001, GSPATT00009194001, GSPATT00020509001, GSPATT00022820001, GSPATT00027349001, GSPATT00029781001. Alternatively: Isocitrate + NAD+ <=> 2-Oxoglutarate + CO2 + NADH + H+ (R00709, EC 1.1.1.41). Catalysed by isocitrate dehydrogenase (NAD+): GSPATT00012691001, GSPATT00013309001, GSPATT00017313001, GSPATT00023050001, GSPATT00025896001.

Cysteine biosynthesis, homocysteine + serine => cysteine (module M00338, complete in this genome)
1. L-Serine + L-Homocysteine => L-Cystathionine. L-Serine + L-Homocysteine <=> L-Cystathionine + H2O (R01290, EC 4.2.1.22). Catalysed by cystathionine beta-synthase: GSPATT00012786001, GSPATT00013222001, GSPATT00016616001.
2. L-Cystathionine => L-Cysteine. L-Cystathionine + H2O <=> L-Cysteine + Ammonia + 2-Oxobutanoate (R01001, EC 4.4.1.1). Catalysed by cystathionine gamma-lyase: GSPATT00013229001, GSPATT00024749001, GSPATT00029327001.

Further reactions
- 3-Methyl-2-oxobutanoic acid <=> L-Valine. L-Valine + 2-Oxoglutarate <=> 3-Methyl-2-oxobutanoic acid + L-Glutamate (R01214, EC 2.6.1.42). Catalysed by branched-chain amino acid aminotransferase: GSPATT00001478001, GSPATT00002576001, GSPATT00009353001, GSPATT00018967001, GSPATT00024503001, GSPATT00024529001.
- (S)-3-Methyl-2-oxopentanoic acid <=> L-Isoleucine. L-Isoleucine + 2-Oxoglutarate <=> (S)-3-Methyl-2-oxopentanoic acid + L-Glutamate (R02199, EC 2.6.1.42). Catalysed by branched-chain amino acid aminotransferase: GSPATT00001478001, GSPATT00002576001, GSPATT00009353001, GSPATT00018967001, GSPATT00024503001, GSPATT00024529001.
- L-Methionine => S-Adenosyl-L-methionine. Orthophosphate + Diphosphate + S-Adenosyl-L-methionine <=> ATP + L-Methionine + H2O (R00177, EC 2.5.1.6). Catalysed by S-adenosylmethionine synthetase: GSPATT00001423001, GSPATT00002622001, GSPATT00003255001, GSPATT00004929001.
- L-Arginine => L-Ornithine + Urea. L-Arginine + H2O <=> L-Ornithine + Urea (R00551, EC 3.5.3.1). Catalysed by arginase: GSPATT00018241001, GSPATT00029115001.
- D-Fructose 6-phosphate <=> D-Fructose 1,6-bisphosphate. ATP + D-Fructose 6-phosphate <=> ADP + D-Fructose 1,6-bisphosphate (R00756, EC 2.7.1.11). Catalysed by 6-phosphofructokinase 1: GSPATT00012509001, GSPATT00020970001, GSPATT00022878001, GSPATT00038694001.
- D-Fructose 1,6-bisphosphate <=> D-Glyceraldehyde 3-phosphate. D-Fructose 1,6-bisphosphate <=> Glycerone phosphate + D-Glyceraldehyde 3-phosphate (R01068, EC 4.1.2.13). Catalysed by fructose-bisphosphate aldolase, class I: GSPATT00023218001, GSPATT00023967001, GSPATT00025729001, GSPATT00026594001.
- 3-Phosphonooxypyruvate <=> O-Phospho-L-serine. O-Phospho-L-serine + 2-Oxoglutarate <=> 3-Phosphonooxypyruvate + L-Glutamate (R04173, EC 2.6.1.52). Catalysed by phosphoserine aminotransferase: GSPATT00009088001, GSPATT00030058001.
- Phenylpyruvate => L-Phenylalanine. L-Phenylalanine + 2-Oxoglutarate <=> Phenylpyruvate + L-Glutamate (R00694, EC 2.6.1.1). Catalysed by aspartate aminotransferase, cytoplasmic: GSPATT00023219001, GSPATT00023966001; aspartate aminotransferase, mitochondrial: GSPATT00006416001, GSPATT00009723001, GSPATT00011187001, GSPATT00011477001.
- 3-(4-Hydroxyphenyl)pyruvate => L-Tyrosine. L-Tyrosine + 2-Oxoglutarate <=> 3-(4-Hydroxyphenyl)pyruvate + L-Glutamate (R00734, EC 2.6.1.1). Catalysed by aspartate aminotransferase, cytoplasmic: GSPATT00023219001, GSPATT00023966001; aspartate aminotransferase, mitochondrial: GSPATT00006416001, GSPATT00009723001, GSPATT00011187001, GSPATT00011477001.
- O-Acetyl-L-serine + Hydrogen sulfide => L-Cysteine. O-Acetyl-L-serine + Hydrogen sulfide <=> L-Cysteine + Acetate (R00897, EC 2.5.1.47). Catalysed by cysteine synthase: GSPATT00022374001.
- D-Ribose 5-phosphate => 5-Phospho-alpha-D-ribose 1-diphosphate. ATP + D-Ribose 5-phosphate <=> AMP + 5-Phospho-alpha-D-ribose 1-diphosphate (R01049, EC 2.7.6.1). Catalysed by ribose-phosphate pyrophosphokinase: GSPATT00011366001, GSPATT00023214001, GSPATT00025733001.
- L-2-Aminoadipate 6-semialdehyde => N6-(L-1,3-Dicarboxypropyl)-L-lysine. N6-(L-1,3-Dicarboxypropyl)-L-lysine + NADP+ + H2O <=> L-Glutamate + L-2-Aminoadipate 6-semialdehyde + NADPH + H+ (R02315, EC 1.5.1.10). Catalysed by saccharopine dehydrogenase (NADP+, L-glutamate forming): GSPATT00022932001.
- L-Aspartate <=> Oxaloacetate. L-Aspartate + 2-Oxoglutarate <=> Oxaloacetate + L-Glutamate (R00355, EC 2.6.1.1). Catalysed by aspartate aminotransferase, cytoplasmic: GSPATT00023219001, GSPATT00023966001; aspartate aminotransferase, mitochondrial: GSPATT00006416001, GSPATT00009723001, GSPATT00011187001, GSPATT00011477001.
- L-Aspartate => L-Asparagine. ATP + L-Aspartate + L-Glutamine + H2O <=> AMP + Diphosphate + L-Asparagine + L-Glutamate (R00578, EC 6.3.5.4). Catalysed by asparagine synthase (glutamine-hydrolysing): GSPATT00000284001, GSPATT00000832001, GSPATT00003605001, GSPATT00008656001, PTMB.233.
- L-Glutamate => L-Glutamine. ATP + L-Glutamate + Ammonia <=> ADP + Orthophosphate + L-Glutamine (R00253, EC 6.3.1.2). Catalysed by glutamine synthetase: GSPATT00007607001, GSPATT00011529001, GSPATT00015124001, GSPATT00023194001, GSPATT00023993001, GSPATT00025766001, GSPATT00034180001, GSPATT00036927001, GSPATT00037957001.
- Glycine <=> L-Serine. 5,10-Methylenetetrahydrofolate + Glycine + H2O <=> Tetrahydrofolate + L-Serine (R00945, EC 2.1.2.1). Catalysed by glycine hydroxymethyltransferase: GSPATT00030051001, GSPATT00031323001, GSPATT00036300001, GSPATT00037825001.
- 2-Oxoglutarate <=> L-Glutamate. L-Alanine + 2-Oxoglutarate <=> Pyruvate + L-Glutamate (R00258, EC 2.6.1.2). Catalysed by alanine transaminase: GSPATT00022590001, GSPATT00033336001, GSPATT00036698001.
- O-Phospho-L-serine => L-Cysteine. O-Phospho-L-serine + Hydrogen sulfide <=> L-Cysteine + Orthophosphate (R07274, EC 2.5.1.47). Catalysed by cysteine synthase: GSPATT00022374001.
- L-Phenylalanine => L-Tyrosine. Tetrahydrobiopterin + L-Phenylalanine + Oxygen <=> Dihydrobiopterin + L-Tyrosine + H2O (R01795, EC 1.14.16.1). Catalysed by phenylalanine-4-hydroxylase: GSPATT00031660001.
- L-Leucine <=> 4-Methyl-2-oxopentanoate. L-Leucine + 2-Oxoglutarate <=> 4-Methyl-2-oxopentanoate + L-Glutamate (R01090, EC 2.6.1.42). Catalysed by branched-chain amino acid aminotransferase: GSPATT00001478001, GSPATT00002576001, GSPATT00009353001, GSPATT00018967001, GSPATT00024503001, GSPATT00024529001.

Modules complete in this genome
- Shikimate pathway, phosphoenolpyruvate + erythrose-4P => chorismate (M00022)
- Cysteine biosynthesis, homocysteine + serine => cysteine (M00338)
- Citrate cycle, first carbon oxidation, oxaloacetate => 2-oxoglutarate (M00010)
- Glycolysis, core module involving three-carbon compounds (M00002)
- PRPP biosynthesis, ribose-5P => PRPP (M00005)
- Pentose phosphate pathway, non-oxidative phase, fructose-6P => ribose-5P (M00007)
